# Biosynthesis of secondary metabolites - Pelodiscus sinensis (Chinese soft-shelled turtle) (part 1 of 3)
KEGG pathway pss01110
Organism: Pelodiscus sinensis (Chinese soft-shelled turtle) (Eukaryotes > Animals > Reptiles > Testudines)
Projected from a reference pathway through KEGG orthologs, so not all of it need apply to this organism.
Class: Pathway map

Heme biosynthesis, animals and fungi, glycine => heme (module M00868, complete in this genome)
Step 1: Glycine <=> 5-Aminolevulinate. Succinyl-CoA + Glycine <=> 5-Aminolevulinate + CoA + CO2 (R00830, EC 2.3.1.37). Catalysed by 5-aminolevulinate synthase: ALAS1 (102460278).
Step 2: 5-Aminolevulinate <=> Porphobilinogen. 2 5-Aminolevulinate <=> Porphobilinogen + 2 H2O (R00036, EC 4.2.1.24). Catalysed by porphobilinogen synthase: ALAD (102444044).
Step 3: Porphobilinogen <=> Hydroxymethylbilane. 4 Porphobilinogen + H2O <=> Hydroxymethylbilane + 4 Ammonia (R00084, EC 2.5.1.61). Catalysed by hydroxymethylbilane synthase: HMBS (102460183).
Step 4: Hydroxymethylbilane <=> Uroporphyrinogen III. Hydroxymethylbilane <=> Uroporphyrinogen III + H2O (R03165, EC 4.2.1.75). Catalysed by uroporphyrinogen-III synthase: UROS (102458163).
Step 5: Uroporphyrinogen III <=> Coproporphyrinogen III. Uroporphyrinogen III <=> Coproporphyrinogen III + 4 CO2 (R03197, EC 4.1.1.37). Catalysed by uroporphyrinogen decarboxylase: UROD (142830528).
Step 6: Coproporphyrinogen III <=> Protoporphyrinogen IX. Coproporphyrinogen III + Oxygen <=> Protoporphyrinogen IX + 2 CO2 + 2 H2O (R03220, EC 1.3.3.3). Catalysed by coproporphyrinogen III oxidase: CPOX (102453845).
Step 7: Protoporphyrinogen IX <=> Protoporphyrin. Protoporphyrinogen IX + 3 Oxygen <=> Protoporphyrin + 3 Hydrogen peroxide (R03222, EC 1.3.3.4). Catalysed by protoporphyrinogen/coproporphyrinogen III oxidase: PPOX (102448620).
Step 8: Protoporphyrin <=> Heme. Protoporphyrin + Fe2+ <=> Heme + 2 H+ (R00310, EC 4.98.1.1). Catalysed by protoporphyrin/coproporphyrin ferrochelatase: FECH (102462575).

C10-C20 isoprenoid biosynthesis, non-plant eukaryotes (module M00367, complete in this genome)
Step 1: Dimethylallyl diphosphate + Isopentenyl diphosphate <=> Geranyl diphosphate. Dimethylallyl diphosphate + Isopentenyl diphosphate <=> Diphosphate + Geranyl diphosphate (R01658, EC 2.5.1.1). Catalysed by farnesyl diphosphate synthase: FDPS (102447860); geranylgeranyl diphosphate synthase, type III: GGPS1 (102457955).
Step 2: Geranyl diphosphate + Isopentenyl diphosphate <=> trans,trans-Farnesyl diphosphate. Geranyl diphosphate + Isopentenyl diphosphate <=> Diphosphate + trans,trans-Farnesyl diphosphate (R02003, EC 2.5.1.10). Catalysed by farnesyl diphosphate synthase: FDPS; geranylgeranyl diphosphate synthase, type III: GGPS1.
Step 3: trans,trans-Farnesyl diphosphate + Isopentenyl diphosphate <=> Geranylgeranyl diphosphate. trans,trans-Farnesyl diphosphate + Isopentenyl diphosphate <=> Diphosphate + Geranylgeranyl diphosphate (R02061, EC 2.5.1.29). Catalysed by geranylgeranyl diphosphate synthase, type III: GGPS1.

Ergocalciferol biosynthesis, FPP => ergosterol/ergocalciferol (module M00102, partly present)
Step 1: trans,trans-Farnesyl diphosphate <=> Presqualene diphosphate. 2 trans,trans-Farnesyl diphosphate <=> Diphosphate + Presqualene diphosphate (R00702, EC 2.5.1.21). Catalysed by farnesyl-diphosphate farnesyltransferase: FDFT1 (102453225), 102453483.
Step 2: Presqualene diphosphate <=> Squalene. Presqualene diphosphate + NADPH + H+ <=> Diphosphate + Squalene + NADP+ (R02872, EC 2.5.1.21). Catalysed by farnesyl-diphosphate farnesyltransferase: FDFT1, 102453483.
Step 3: Squalene <=> (S)-2,3-Epoxysqualene. Squalene + Oxygen + [Reduced NADPH---hemoprotein reductase] <=> (S)-2,3-Epoxysqualene + [Oxidized NADPH---hemoprotein reductase] + H2O (R02874, EC 1.14.14.17). Catalysed by squalene monooxygenase: SQLE (102444614).
Step 4: (S)-2,3-Epoxysqualene <=> Lanosterol. Reaction R03199. No gene is listed for this step.
Step 5: Lanosterol <=> 4,4-Dimethyl-5alpha-cholesta-8,14,24-trien-3beta-ol. Lanosterol + 3 [Reduced NADPH---hemoprotein reductase] + 3 Oxygen <=> 4,4-Dimethyl-5alpha-cholesta-8,14,24-trien-3beta-ol + Formate + 3 [Oxidized NADPH---hemoprotein reductase] + 4 H2O (R05640, EC 1.14.14.154). Catalysed by sterol 14alpha-demethylase: CYP51A1 (102445540).
Step 6: 4,4-Dimethyl-5alpha-cholesta-8,14,24-trien-3beta-ol <=> 14-Demethyllanosterol. 14-Demethyllanosterol + NADP+ <=> 4,4-Dimethyl-5alpha-cholesta-8,14,24-trien-3beta-ol + NADPH + H+ (R05639, EC 1.3.1.70). Catalysed by Delta14-sterol reductase: TM7SF2 (102456010); Delta14-sterol reductase (lamin-B receptor): LBR (102454363).
Step 7: 14-Demethyllanosterol <=> 4alpha-Methylzymosterol-4-carboxylate. 14-Demethyllanosterol + 6 Ferrocytochrome b5 + 3 Oxygen + 6 H+ <=> 4alpha-Methylzymosterol-4-carboxylate + 6 Ferricytochrome b5 + 4 H2O (R07509, EC 1.14.18.9). Catalysed by methylsterol monooxygenase: MSMO1 (102449794).
Step 8: 4alpha-Methylzymosterol-4-carboxylate <=> 3-Keto-4-methylzymosterol. 4alpha-Methylzymosterol-4-carboxylate + NADP+ <=> 3-Keto-4-methylzymosterol + NADPH + H+ + CO2 (R07494, EC 1.1.1.170). Catalysed by sterol-4alpha-carboxylate 3-dehydrogenase (decarboxylating): ZNF185 (102446000), NSDHL (102447619).
Step 9: 3-Keto-4-methylzymosterol <=> 4alpha-Methylzymosterol. 3-Keto-4-methylzymosterol + NADPH + H+ <=> 4alpha-Methylzymosterol + NADP+ (R07495, EC 1.1.1.270). Catalysed by 17beta-estradiol 17-dehydrogenase / 3beta-hydroxysteroid 3-dehydrogenase: HSD17B7 (102461698).
Step 10: 4alpha-Methylzymosterol <=> 4alpha-Carboxy-5alpha-cholesta-8,24-dien-3beta-ol. 4alpha-Methylzymosterol + 6 Ferrocytochrome b5 + 3 Oxygen + 6 H+ <=> 4alpha-Carboxy-5alpha-cholesta-8,24-dien-3beta-ol + 6 Ferricytochrome b5 + 4 H2O (R12403, EC 1.14.18.9). Catalysed by methylsterol monooxygenase: MSMO1.
Step 11: 4alpha-Carboxy-5alpha-cholesta-8,24-dien-3beta-ol <=> Zymosterone. 4alpha-Carboxy-5alpha-cholesta-8,24-dien-3beta-ol + NADP+ <=> Zymosterone + NADPH + H+ + CO2 (R12404, EC 1.1.1.170). Catalysed by sterol-4alpha-carboxylate 3-dehydrogenase (decarboxylating): ZNF185, NSDHL.
Step 12: Zymosterone <=> Zymosterol. Zymosterone + NADPH + H+ <=> Zymosterol + NADP+ (R12405, EC 1.1.1.270). Catalysed by 17beta-estradiol 17-dehydrogenase / 3beta-hydroxysteroid 3-dehydrogenase: HSD17B7.
Step 13: Zymosterol <=> Fecosterol. Reaction R04427. No gene is listed for this step.
Step 14: Fecosterol => Episterol. Reaction R07497. No gene is listed for this step.
Step 15: Episterol <=> 5-Dehydroepisterol. Episterol + 2 Ferrocytochrome b5 + Oxygen + 2 H+ <=> 5-Dehydroepisterol + 2 Ferricytochrome b5 + 2 H2O (R07491, EC 1.14.19.20). Catalysed by Delta7-sterol 5-desaturase: SC5D (102463426).
Step 16: 5-Dehydroepisterol <=> Ergosta-5,7,22,24(28)-tetraen-3beta-ol. Reaction R07506. No gene is listed for this step.
Step 17: Ergosta-5,7,22,24(28)-tetraen-3beta-ol <=> Ergosterol. Reaction R05641. No gene is listed for this step.
Step 18: Ergosterol => Vitamin D2. Ergosterol + hn <=> Vitamin D2 (R03677). Non-enzymatic.

Photorespiration (module M00532, partly present)
Step 1: D-Ribulose 1,5-bisphosphate <=> 2-Phosphoglycolate + 3-Phospho-D-glycerate. Reaction R03140. No gene is listed for this step.
Step 2: 2-Phosphoglycolate <=> Glycolate. 2-Phosphoglycolate + H2O <=> Glycolate + Orthophosphate (R01334, EC 3.1.3.18). Catalysed by phosphoglycolate phosphatase: PGP (142818645).
Step 3: Glycolate + Oxygen <=> Glyoxylate + Hydrogen peroxide (R00475, EC 1.1.3.15). Catalysed by (S)-2-hydroxy-acid oxidase: HAO2 (102454661), HAO1 (102460650).
Step 4: Hydrogen peroxide <=> Oxygen. 2 Hydrogen peroxide <=> Oxygen + 2 H2O (R00009, EC 1.11.1.6). Catalysed by catalase: CAT (102459642).
Step 5: From the product of step 3: Glyoxylate + L-Glutamate <=> 2-Oxoglutarate + Glycine. Glycine + 2-Oxoglutarate <=> Glyoxylate + L-Glutamate (R00372, EC 2.6.1.44). Catalysed by alanine-glyoxylate transaminase / (R)-3-amino-2-methylpropionate-pyruvate transaminase: AGXT2 (102449032); alanine-glyoxylate transaminase / serine-glyoxylate transaminase / serine-pyruvate transaminase: AGXT (106731855).
* Alternative to step 5: Glyoxylate => Glycine. L-Alanine + Glyoxylate <=> Pyruvate + Glycine (R00369, EC 2.6.1.44). Catalysed by alanine-glyoxylate transaminase / (R)-3-amino-2-methylpropionate-pyruvate transaminase: AGXT2; alanine-glyoxylate transaminase / serine-glyoxylate transaminase / serine-pyruvate transaminase: AGXT.
Step 6: Glycine <=> L-Serine. 5,10-Methylenetetrahydrofolate + Glycine + H2O <=> Tetrahydrofolate + L-Serine (R00945, EC 2.1.2.1). Catalysed by glycine hydroxymethyltransferase: SHMT1 (102445079).
Step 7: L-Serine + Glyoxylate <=> Hydroxypyruvate + Glycine (R00588, EC 2.6.1.45). Catalysed by alanine-glyoxylate transaminase / serine-glyoxylate transaminase / serine-pyruvate transaminase: AGXT.
Step 8: Hydroxypyruvate <=> D-Glycerate. D-Glycerate + NAD+ <=> Hydroxypyruvate + NADH + H+ (R01388, EC 1.1.1.81). Catalysed by glyoxylate/hydroxypyruvate reductase: 102450327, GRHPR (102450557). Alternatively: D-Glycerate + NADP+ <=> Hydroxypyruvate + NADPH + H+ (R01392, EC 1.1.1.79, 1.1.1.81). Catalysed by glyoxylate/hydroxypyruvate reductase: 102450327, GRHPR.
Step 9: D-Glycerate <=> 3-Phospho-D-glycerate. Reaction R01514. No gene is listed for this step.
Step 10: From the product of step 7: Glycine <=> Ammonia. Glycine + Tetrahydrofolate + NAD+ <=> 5,10-Methylenetetrahydrofolate + Ammonia + CO2 + NADH + H+ (R01221, EC 1.4.1.27). Catalysed by glycine cleavage system P protein (glycine dehydrogenase): GLDC (102451010); dihydrolipoyl dehydrogenase: DLD (102462504); glycine cleavage system T protein (aminomethyltransferase): AMT (102451894); glycine cleavage system H protein: GCSH (102458200).

C5 isoprenoid biosynthesis, mevalonate pathway (module M00095, partly present)
Step 1: Acetyl-CoA <=> Acetoacetyl-CoA. 2 Acetyl-CoA <=> CoA + Acetoacetyl-CoA (R00238, EC 2.3.1.16, 2.3.1.9). Catalysed by acetyl-CoA C-acetyltransferase: ACAT2 (102444587), ACAT1 (102462999); acetyl-CoA acyltransferase 2: ACAA2 (102446655); acetyl-CoA acyltransferase: HADHB (102461261); acetyl-CoA acyltransferase 1: ACAA1 (102455625).
Step 2: Acetoacetyl-CoA + Acetyl-CoA <=> (S)-3-Hydroxy-3-methylglutaryl-CoA. (S)-3-Hydroxy-3-methylglutaryl-CoA + CoA <=> Acetyl-CoA + H2O + Acetoacetyl-CoA (R01978, EC 2.3.3.10). Catalysed by hydroxymethylglutaryl-CoA synthase: HMGCS1 (102447658).
Step 3: (S)-3-Hydroxy-3-methylglutaryl-CoA <=> (R)-Mevalonate. (R)-Mevalonate + CoA + 2 NADP+ <=> (S)-3-Hydroxy-3-methylglutaryl-CoA + 2 NADPH + 2 H+ (R02082, EC 1.1.1.34). Catalysed by hydroxymethylglutaryl-CoA reductase (NADPH): HMGCR (102459565).
Step 4: (R)-Mevalonate <=> (R)-5-Phosphomevalonate. ATP + (R)-Mevalonate <=> ADP + (R)-5-Phosphomevalonate (R02245, EC 2.7.1.36). Catalysed by mevalonate kinase: MVK (102460117).
Step 5: (R)-5-Phosphomevalonate <=> (R)-5-Diphosphomevalonate. Reaction R03245. No gene is listed for this step.
Step 6: (R)-5-Diphosphomevalonate <=> Isopentenyl diphosphate. ATP + (R)-5-Diphosphomevalonate <=> ADP + Orthophosphate + Isopentenyl diphosphate + CO2 (R01121, EC 4.1.1.33). Catalysed by diphosphomevalonate decarboxylase: MVD (102449595).
Step 7: Isopentenyl diphosphate <=> Dimethylallyl diphosphate (R01123, EC 5.3.3.2). Catalysed by isopentenyl-diphosphate Delta-isomerase: IDI1 (102458644).

Ornithine-ammonia cycle (module M00978, partly present)
Step 1: Ammonia <=> L-Glutamine. ATP + L-Glutamate + Ammonia <=> ADP + Orthophosphate + L-Glutamine (R00253, EC 6.3.1.2). Catalysed by glutamine synthetase: GLUL (102443909), 102449981.
Step 2: L-Glutamine <=> Carbamoyl phosphate. 2 ATP + L-Glutamine + HCO3- + H2O <=> 2 ADP + Orthophosphate + L-Glutamate + Carbamoyl phosphate (R00575, EC 6.3.5.5). Catalysed by carbamoyl-phosphate synthase / aspartate carbamoyltransferase / dihydroorotase: CAD (142823439).
Step 3: Carbamoyl phosphate <=> L-Citrulline. Carbamoyl phosphate + L-Ornithine <=> Orthophosphate + L-Citrulline (R01398, EC 2.1.3.3). Catalysed by ornithine carbamoyltransferase: OTC (102456669).
Step 4: L-Citrulline <=> N-(L-Arginino)succinate. ATP + L-Citrulline + L-Aspartate <=> AMP + Diphosphate + N-(L-Arginino)succinate (R01954, EC 6.3.4.5). Catalysed by argininosuccinate synthase: ASS1 (102452838).
Step 5: N-(L-Arginino)succinate <=> L-Arginine. N-(L-Arginino)succinate <=> Fumarate + L-Arginine (R01086, EC 4.3.2.1). Catalysed by argininosuccinate lyase: ASL (102454761).
Step 6: L-Arginine <=> CO2 + Ammonia. Reaction R13308. No gene is listed for this step.

Glyoxylate cycle (module M00012, partly present)
Step 1: Acetyl-CoA + Oxaloacetate <=> Citrate. Citrate + CoA <=> Acetyl-CoA + H2O + Oxaloacetate (R00351, EC 2.3.3.1). Catalysed by citrate synthase: CS (102456897).
Step 2: Citrate <=> cis-Aconitate. Citrate <=> cis-Aconitate + H2O (R01325, EC 4.2.1.3). Catalysed by aconitate hydratase: ACO1 (102452314), ACO2 (102454888).
Step 3: cis-Aconitate <=> Isocitrate. Isocitrate <=> cis-Aconitate + H2O (R01900, EC 4.2.1.3). Catalysed by aconitate hydratase: ACO1, ACO2.
Step 4: Isocitrate <=> Glyoxylate. Reaction R00479. No gene is listed for this step.
Step 5: Acetyl-CoA + Glyoxylate => (S)-Malate. Reaction R00472 or R00473 then R10612. No gene is listed for this step.
Step 6: (S)-Malate <=> Oxaloacetate. (S)-Malate + NAD+ <=> Oxaloacetate + NADH + H+ (R00342, EC 1.1.1.37). Catalysed by malate dehydrogenase: MDH1 (102463290); malate dehydrogenase: MDH2 (102446255).

Further reactions
* Obtusifoliol <=> 4alpha-Methyl-5alpha-ergosta-8,14,24(28)-trien-3beta-ol. Obtusifoliol + 3 [Reduced NADPH---hemoprotein reductase] + 3 Oxygen <=> 4alpha-Methyl-5alpha-ergosta-8,14,24(28)-trien-3beta-ol + Formate + 3 [Oxidized NADPH---hemoprotein reductase] + 4 H2O (R05731, EC 1.14.14.154). Catalysed by sterol 14alpha-demethylase: CYP51A1.
* 4alpha-Methyl-5alpha-ergosta-8,14,24(28)-trien-3beta-ol <=> 4alpha-Methylfecosterol. 4alpha-Methyl-5alpha-ergosta-8,14,24(28)-trien-3beta-ol + NADPH + H+ <=> 4alpha-Methylfecosterol + NADP+ (R07483, EC 1.3.1.70). Catalysed by Delta14-sterol reductase: TM7SF2.
* 4alpha-Methylfecosterol <=> 24-Methylenelophenol (R07484, EC 5.3.3.5). Catalysed by cholestenol Delta-isomerase: EBP (102461665).
* Delta7-Avenasterol <=> 5-Dehydroavenasterol. Delta7-Avenasterol + 2 Ferrocytochrome b5 + Oxygen + 2 H+ <=> 5-Dehydroavenasterol + 2 Ferricytochrome b5 + 2 H2O (R07486, EC 1.14.19.20). Catalysed by Delta7-sterol 5-desaturase: SC5D.
* 5-Dehydroavenasterol <=> Isofucosterol (R07487, EC 1.3.1.21). Catalysed by 7-dehydrocholesterol reductase: DHCR7 (102459270).
* Isofucosterol <=> beta-Sitosterol. Isofucosterol + NADPH + H+ <=> beta-Sitosterol + NADP+ (R07488, EC 1.3.1.-). Catalysed by Delta24-sterol reductase: DHCR24 (102450985).
* 5-Dehydroepisterol <=> 24-Methylenecholesterol (R07492, EC 1.3.1.21). Catalysed by 7-dehydrocholesterol reductase: DHCR7.
* 24-Methylenecholesterol <=> Campesterol. 24-Methylenecholesterol + NADPH + H+ <=> Campesterol + NADP+ (R07493, EC 1.3.1.-). Catalysed by Delta24-sterol reductase: DHCR24.
* OPC8-CoA <=> trans-2-Enoyl-OPC8-CoA. OPC8-CoA + FAD <=> trans-2-Enoyl-OPC8-CoA + FADH2 (R07888, EC 1.3.3.6). Catalysed by acyl-CoA oxidase: ACOX3 (102446224), ACOX1 (102463291).
* 3-Oxo-OPC8-CoA <=> OPC6-CoA. OPC6-CoA + Acetyl-CoA <=> CoA + 3-Oxo-OPC8-CoA (R07891, EC 2.3.1.16). Catalysed by acetyl-CoA acyltransferase 1: ACAA1.
* OPC6-CoA <=> trans-2-Enoyl-OPC6-CoA. OPC6-CoA + FAD <=> trans-2-Enoyl-OPC6-CoA + FADH2 (R07892, EC 1.3.3.6). Catalysed by acyl-CoA oxidase: ACOX3, ACOX1.
* 3-Oxo-OPC6-CoA <=> OPC4-CoA. OPC4-CoA + Acetyl-CoA <=> CoA + 3-Oxo-OPC6-CoA (R07895, EC 2.3.1.16). Catalysed by acetyl-CoA acyltransferase 1: ACAA1.
* OPC4-CoA <=> trans-2-Enoyl-OPC4-CoA. OPC4-CoA + FAD <=> trans-2-Enoyl-OPC4-CoA + FADH2 (R07896, EC 1.3.3.6). Catalysed by acyl-CoA oxidase: ACOX3, ACOX1.
* 3-Oxo-OPC4-CoA <=> (+)-7-Isojasmonic acid CoA. (+)-7-Isojasmonic acid CoA + Acetyl-CoA <=> CoA + 3-Oxo-OPC4-CoA (R07899, EC 2.3.1.16). Catalysed by acetyl-CoA acyltransferase 1: ACAA1.
* 3-Methyl-2-oxobutanoic acid <=> L-Valine. L-Valine + 2-Oxoglutarate <=> 3-Methyl-2-oxobutanoic acid + L-Glutamate (R01214, EC 2.6.1.42). Catalysed by branched-chain amino acid aminotransferase: BCAT1 (102456710).
* (S)-3-Methyl-2-oxopentanoic acid <=> L-Isoleucine. L-Isoleucine + 2-Oxoglutarate <=> (S)-3-Methyl-2-oxopentanoic acid + L-Glutamate (R02199, EC 2.6.1.42). Catalysed by branched-chain amino acid aminotransferase: BCAT1.
* L-Glutamate <=> L-Glutamyl-tRNA(Glu). tRNA(Glu) + L-Glutamate + ATP <=> L-Glutamyl-tRNA(Glu) + Diphosphate + AMP (R05578, EC 6.1.1.17). Catalysed by glutamyl-tRNA synthetase: EARS2 (102448342); bifunctional glutamyl/prolyl-tRNA synthetase: EPRS1 (102453314).
* alpha-D-Sedoheptulopyranose 7-phosphate <=> 2-epi-5-epi-Valiolone. alpha-D-Sedoheptulopyranose 7-phosphate <=> 2-epi-5-epi-Valiolone + Orthophosphate (R10937, EC 4.2.3.152). Catalysed by 2-epi-5-epi-valiolone synthase: 102457108.
* Riboflavin <=> FMN. ATP + Riboflavin <=> ADP + FMN (R00549, EC 2.7.1.26). Catalysed by riboflavin kinase: RFK (102452460).
* FMN <=> FAD. ATP + FMN <=> Diphosphate + FAD (R00161, EC 2.7.7.2). Catalysed by FAD synthetase: FLAD1 (102457461).
* 4-Hydroxybenzoate + all-trans-Polyprenyl diphosphate <=> 4-Hydroxy-3-polyprenylbenzoate. all-trans-Polyprenyl diphosphate + 4-Hydroxybenzoate <=> 4-Hydroxy-3-polyprenylbenzoate + Diphosphate (R05000, EC 2.5.1.39). Catalysed by 4-hydroxybenzoate polyprenyltransferase: COQ2 (102445019).
* 2-Methoxy-6-all-trans-polyprenyl-1,4-benzoquinol <=> 5-Methoxy-2-methyl-3-(all-trans-polyprenyl)benzene-1,4-diol. S-Adenosyl-L-methionine + 2-Methoxy-6-all-trans-polyprenyl-1,4-benzoquinol <=> S-Adenosyl-L-homocysteine + 5-Methoxy-2-methyl-3-(all-trans-polyprenyl)benzene-1,4-diol (R09737, EC 2.1.1.201). Catalysed by 2-methoxy-6-polyprenyl-1,4-benzoquinol methylase: COQ5 (102461134).
* 5-Methoxy-2-methyl-3-(all-trans-polyprenyl)benzene-1,4-diol <=> 3-Demethylubiquinol. 5-Methoxy-2-methyl-3-(all-trans-polyprenyl)benzene-1,4-diol + Reduced acceptor + Oxygen <=> 3-Demethylubiquinol + Acceptor + H2O (R12067, EC 1.14.99.60). Catalysed by 3-demethoxyubiquinol 3-hydroxylase: COQ7 (102449841).
* D-Fructose 6-phosphate <=> D-Mannose 6-phosphate. D-Mannose 6-phosphate <=> D-Fructose 6-phosphate (R00772, EC 5.3.1.8). Catalysed by mannose-6-phosphate isomerase: MPI (102454725).
* D-Mannose 6-phosphate <=> D-Mannose 1-phosphate (R01818, EC 5.4.2.8). Catalysed by phosphomannomutase: PMM2 (102451266), PMM1 (102457454).
* D-Mannose 1-phosphate <=> GDP-mannose. GTP + D-Mannose 1-phosphate <=> Diphosphate + GDP-mannose (R00885, EC 2.7.7.13). Catalysed by mannose-1-phosphate guanylyltransferase: GMPPB (102443892).
* L-Methionine <=> S-Adenosyl-L-methionine. Orthophosphate + Diphosphate + S-Adenosyl-L-methionine <=> ATP + L-Methionine + H2O (R00177, EC 2.5.1.6). Catalysed by S-adenosylmethionine synthetase: MAT2A (102450105), MAT1A (102455894), MAT2B (102458318), 102461913.
* L-Tryptophan <=> Tryptamine. L-Tryptophan <=> Tryptamine + CO2 (R00685, EC 4.1.1.105, 4.1.1.28). Catalysed by aromatic-L-amino-acid/L-tryptophan decarboxylase: DDC (102452351).
* Amylose <=> Starch (R02110, EC 2.4.1.18). Catalysed by 1,4-alpha-glucan branching enzyme: GBE1 (102462151).
* L-Aspartate <=> beta-Alanine. L-Aspartate <=> beta-Alanine + CO2 (R00489, EC 4.1.1.11, 4.1.1.15). Catalysed by glutamate decarboxylase: 102444510, GAD2 (102449100), GAD1 (102452549); sulfinoalanine decarboxylase / aspartate 1-decarboxylase: GADL1 (102444335), CSAD (102449282).
* dTDP-glucose <=> dTDP-4-oxo-6-deoxy-D-glucose. dTDP-glucose <=> dTDP-4-oxo-6-deoxy-D-glucose + H2O (R06513, EC 4.2.1.46). Catalysed by dTDP-glucose 4,6-dehydratase: TGDS (102443946).
* Phenylpyruvate <=> L-Phenylalanine. L-Phenylalanine + 2-Oxoglutarate <=> Phenylpyruvate + L-Glutamate (R00694, EC 2.6.1.1, 2.6.1.5). Catalysed by tyrosine aminotransferase: TAT (102447335); aspartate aminotransferase, cytoplasmic: GOT1 (102459319), GOT1L1 (102462952); aspartate aminotransferase, mitochondrial: GOT2 (102447367).
* 24-Methylenecholesterol <=> 24-epi-Campesterol. 24-Methylenecholesterol + NADPH + H+ <=> 24-epi-Campesterol + NADP+ (R11096, EC 1.3.1.-). Catalysed by Delta24-sterol reductase: DHCR24.
* trans,trans-Farnesyl diphosphate <=> ditrans,polycis-Polyprenyl diphosphate. trans,trans-Farnesyl diphosphate + n Isopentenyl diphosphate <=> ditrans,polycis-Polyprenyl diphosphate + n Diphosphate (R05556, EC 2.5.1.87). Catalysed by ditrans,polycis-polyprenyl diphosphate synthase: DHDDS (102444519); dehydrodolichyl diphosphate syntase complex subunit NUS1: NUS1 (102445967).
* trans,trans-Farnesyl diphosphate <=> all-trans-Decaprenyl diphosphate. trans,trans-Farnesyl diphosphate + 7 Isopentenyl diphosphate <=> all-trans-Decaprenyl diphosphate + 7 Diphosphate (R09249, EC 2.5.1.91). Catalysed by decaprenyl-diphosphate synthase subunit 1: PDSS1 (102446423); decaprenyl-diphosphate synthase subunit 2: PDSS2 (102453590).
* trans,trans-Farnesyl diphosphate <=> S-Farnesyl protein. trans,trans-Farnesyl diphosphate + Protein-cysteine <=> S-Farnesyl protein + Diphosphate (R09844, EC 2.5.1.58). Catalysed by protein farnesyltransferase subunit beta: FNTB (102459340); protein farnesyltransferase/geranylgeranyltransferase type-1 subunit alpha: FNTA (102452430).
* S-Farnesyl protein <=> Protein C-terminal S-farnesyl-L-cysteine. S-Farnesyl protein + H2O <=> Protein C-terminal S-farnesyl-L-cysteine + Peptide (R09845, EC 3.4.24.84). Catalysed by STE24 endopeptidase: ZMPSTE24 (102459280); intramembrane prenyl-peptidase: RCE1 (102446822).
* Protein C-terminal S-farnesyl-L-cysteine <=> Protein C-terminal S-farnesyl-L-cysteine methyl ester. S-Adenosyl-L-methionine + Protein C-terminal S-farnesyl-L-cysteine <=> S-Adenosyl-L-homocysteine + Protein C-terminal S-farnesyl-L-cysteine methyl ester (R04496, EC 2.1.1.100). Catalysed by protein-S-isoprenylcysteine O-methyltransferase: ICMT (102445166).
* Farnesylcysteine <=> 2-trans,6-trans-Farnesal. Farnesylcysteine + Oxygen + H2O <=> 2-trans,6-trans-Farnesal + L-Cysteine + Hydrogen peroxide (R09562, EC 1.8.3.5, 1.8.3.6). Catalysed by prenylcysteine oxidase / farnesylcysteine lyase: PCYOX1 (102452243).
* Lanosterol <=> 4,4-Dimethyl-5alpha-cholesta-8,14,24-trien-3beta-ol. Lanosterol + 6 Reduced ferredoxin + 6 H+ + 3 Oxygen <=> 4,4-Dimethyl-5alpha-cholesta-8,14,24-trien-3beta-ol + Formate + 6 Oxidized ferredoxin + 4 H2O (R12323, EC 1.14.15.36). Catalysed by sterol 14alpha-demethylase: CYP51A1.
* Zymosterol <=> 5alpha-Cholest-8-en-3beta-ol. Zymosterol + NADPH + H+ <=> 5alpha-Cholest-8-en-3beta-ol + NADP+ (R07498, EC 1.3.1.72). Catalysed by Delta24-sterol reductase: DHCR24.
* Acyl-carrier protein + Malonyl-CoA <=> Malonyl-[acyl-carrier protein]. Malonyl-CoA + Acyl-carrier protein <=> CoA + Malonyl-[acyl-carrier protein] (R01626, EC 2.3.1.39). Catalysed by [acyl-carrier-protein] S-malonyltransferase: MCAT (102453165).
* Acetyl-CoA + Oxaloacetate <=> Citrate. ATP + Citrate + CoA <=> ADP + Orthophosphate + Acetyl-CoA + Oxaloacetate (R00352, EC 2.3.3.8). Catalysed by ATP citrate (pro-S)-lyase: ACLY (102444696).
* Acetyl-CoA <=> Malonyl-CoA. ATP + Acetyl-CoA + HCO3- <=> ADP + Orthophosphate + Malonyl-CoA (R00742, EC 6.4.1.2). Catalysed by acetyl-CoA carboxylase / biotin carboxylase 2: ACACB (102461239); acetyl-CoA carboxylase / biotin carboxylase 1: ACACA (102453486).
* Acetaldehyde <=> Acetate. Acetaldehyde + NAD+ + H2O <=> Acetate + NADH + H+ (R00710, EC 1.2.1.3). Catalysed by aldehyde dehydrogenase (NAD+): ALDH2 (102444584), ALDH3A2 (102458262); aldehyde dehydrogenase family 9 member A1: ALDH9A1 (102457679); aldehyde dehydrogenase family 7 member A1: ALDH7A1 (102458471).
* Acetate <=> Acetyl-CoA. ATP + Acetate + CoA <=> AMP + Diphosphate + Acetyl-CoA (R00235, EC 6.2.1.1). Catalysed by acetyl-CoA synthetase: 102447912, ACSS1 (102449575), ACSS2 (102460410).
* Propanoyl-CoA + Acetyl-CoA <=> 2-Methylacetoacetyl-CoA. Propanoyl-CoA + Acetyl-CoA <=> CoA + 2-Methylacetoacetyl-CoA (R00927, EC 2.3.1.16). Catalysed by acetyl-CoA acyltransferase 2: ACAA2; acetyl-CoA acyltransferase: HADHB; acetyl-CoA acyltransferase 1: ACAA1.
* cis-beta-D-Glucosyl-2-hydroxycinnamate <=> cis-2-Hydroxycinnamate. cis-beta-D-Glucosyl-2-hydroxycinnamate + H2O <=> cis-2-Hydroxycinnamate + D-Glucose (R04998, EC 3.2.1.21). Catalysed by beta-glucosidase: 102451082.
* Very-long-chain acyl-CoA + Malonyl-CoA <=> Very-long-chain 3-oxoacyl-CoA. Very-long-chain acyl-CoA + Malonyl-CoA <=> Very-long-chain 3-oxoacyl-CoA + CO2 + CoA (R10825, EC 2.3.1.199). Catalysed by elongation of very long chain fatty acids protein 6: ELOVL6 (102452886), 102455762, ELOVL3 (112544680); elongation of very long chain fatty acids protein 2: ELOVL2 (102457606); elongation of very long chain fatty acids protein 5: ELOVL5 (102454353); elongation of very long chain fatty acids protein 1: ELOVL1 (102444349); elongation of very long chain fatty acids protein 4: ELOVL4 (102446236), 102463304, 102463792; elongation of very long chain fatty acids protein 7: ELOVL7 (102451620).
* Malonyl-CoA <=> Dodecanoyl-[acyl-carrier protein]. Malonyl-CoA + Acetyl-CoA <=> Dodecanoyl-[acyl-carrier protein] (R11671). Catalysed by [acyl-carrier-protein] S-malonyltransferase: MCAT.
* 4-Hydroxybenzoate + all-trans-Nonaprenyl diphosphate <=> 3-Nonaprenyl-4-hydroxybenzoate. all-trans-Nonaprenyl diphosphate + 4-Hydroxybenzoate <=> Diphosphate + 3-Nonaprenyl-4-hydroxybenzoate (R07273, EC 2.5.1.39). Catalysed by 4-hydroxybenzoate polyprenyltransferase: COQ2.
* (9Z,12Z,15Z)-Octadecatrienoic acid <=> Stearidonic acid. (9Z,12Z,15Z)-Octadecatrienoic acid + Reduced acceptor + Oxygen <=> Stearidonic acid + Acceptor + 2 H2O (R07861, EC 1.14.19.-). Catalysed by acyl-CoA 6-desaturase (Delta-6 desaturase): FADS2 (102460236).
* L-Aspartate <=> Oxaloacetate. L-Aspartate + 2-Oxoglutarate <=> Oxaloacetate + L-Glutamate (R00355, EC 2.6.1.1). Catalysed by aspartate aminotransferase, cytoplasmic: GOT1, GOT1L1; aspartate aminotransferase, mitochondrial: GOT2.
